One subsystem of P1_G3 (Mvgnu/glyclact), a genome-scale metabolic model of an organism or community that the file does not name: 3 reactions and 5 genes.
The model file names no subsystems; reactions are grouped by the subsystem or pathway that their identifiers have in BiGG, VMH, KEGG or MetaCyc, so a group may be only a fragment of its pathway.

- 3-Hydroxypropanal + H+ + NADH <=> 1,3-Propanediol + NAD+ in the cytosol. 1,3-propanediol dehydrogenase (EC 1.1.1.202), encoded by IHANNKHC_01066.
- Myo-Inositol + NAD+ => 2-Inosose + H+ + NADH in the cytosol. Inositol 2-dehydrogenase (EC 1.1.1.18), encoded by IHANNKHC_00132 or IHANNKHC_00650 or IHANNKHC_03353 or IHANNKHC_04421.
- Vinylacetyl-CoA <=> Crotonoyl-CoA in the cytosol. Vinylacetyl-CoA Delta-isomerase (EC 5.3.3.3), no gene assigned.

Genes: IHANNKHC_01066, IHANNKHC_00132, IHANNKHC_00650, IHANNKHC_03353, IHANNKHC_04421

Subsystem: Central Metabolism